Pathway: Citrate cycle (TCA cycle) - Chelativorans sp. BNC1
KEGG pathway mes00020
Organism: Chelativorans sp. BNC1 (Prokaryotes > Bacteria > Alphaproteobacteria > Chelativorans)
The steps and any description are KEGG's general ones. This genome's genes are matched to them by orthology.
Class: Metabolism > Carbohydrate metabolism

The citrate cycle (TCA cycle, Krebs cycle) is an important aerobic pathway for the final steps of the oxidation of carbohydrates and fatty acids. The cycle starts with acetyl-CoA, the activated form of acetate, derived from glycolysis and pyruvate oxidation for carbohydrates and from beta oxidation of fatty acids. The two-carbon acetyl group in acetyl-CoA is transferred to the four-carbon compound of oxaloacetate to form the six-carbon compound of citrate. In a series of reactions two carbons in citrate are oxidized to CO2 and the reaction pathway supplies NADH for use in the oxidative phosphorylation and other metabolic processes. The pathway also supplies important precursor metabolites including 2-oxoglutarate. At the end of the cycle the remaining four-carbon part is transformed back to oxaloacetate. According to the genome sequence data, many organisms seem to lack genes for the full cycle, but contain genes for specific segments.

Citrate cycle (TCA cycle, Krebs cycle) (module M00009, complete in this genome)
Step 1: Acetyl-CoA + Oxaloacetate <=> Citrate. Citrate + CoA <=> Acetyl-CoA + H2O + Oxaloacetate (R00351, EC 2.3.3.1). Catalysed by citrate synthase: Meso_1646, Meso_2391, Meso_4477.
Step 2: Citrate <=> Isocitrate. Citrate <=> cis-Aconitate + H2O (R01325, EC 4.2.1.3). Catalysed by aconitate hydratase A / 2-methylisocitrate dehydratase: Meso_3357. Then: Isocitrate <=> cis-Aconitate + H2O (R01900, EC 4.2.1.3). Catalysed by aconitate hydratase A / 2-methylisocitrate dehydratase: Meso_3357. Alternatively: Citrate <=> Isocitrate (R01324, EC 4.2.1.3). Catalysed by aconitate hydratase A / 2-methylisocitrate dehydratase: Meso_3357.
Step 3: Isocitrate => 2-Oxoglutarate. Isocitrate + NADP+ <=> Oxalosuccinate + NADPH + H+ (R01899, EC 1.1.1.42). Catalysed by isocitrate dehydrogenase: Meso_1267. Then: Oxalosuccinate <=> 2-Oxoglutarate + CO2 (R00268, EC 1.1.1.42). Catalysed by isocitrate dehydrogenase: Meso_1267. Alternatively: Isocitrate + NADP+ <=> 2-Oxoglutarate + CO2 + NADPH + H+ (R00267, EC 1.1.1.42). Catalysed by isocitrate dehydrogenase: Meso_1267.
Step 4: 2-Oxoglutarate + Enzyme N6-(lipoyl)lysine => [Dihydrolipoyllysine-residue succinyltransferase] S-succinyldihydrolipoyllysine. 2-Oxoglutarate + Thiamin diphosphate <=> 3-Carboxy-1-hydroxypropyl-ThPP + CO2 (R00621, EC 1.2.4.2). Catalysed by 2-oxoglutarate dehydrogenase E1 component: Meso_3398. Then: 3-Carboxy-1-hydroxypropyl-ThPP + Enzyme N6-(lipoyl)lysine <=> [Dihydrolipoyllysine-residue succinyltransferase] S-succinyldihydrolipoyllysine + Thiamin diphosphate (R03316, EC 1.2.4.2). Catalysed by 2-oxoglutarate dehydrogenase E1 component: Meso_3398. Alternatively: 2-Oxoglutarate + Enzyme N6-(lipoyl)lysine <=> [Dihydrolipoyllysine-residue succinyltransferase] S-succinyldihydrolipoyllysine + CO2 (R01700, EC 1.2.4.2). Catalysed by 2-oxoglutarate dehydrogenase E1 component: Meso_3398.
Step 5: [Dihydrolipoyllysine-residue succinyltransferase] S-succinyldihydrolipoyllysine <=> Succinyl-CoA + Enzyme N6-(dihydrolipoyl)lysine. Succinyl-CoA + Enzyme N6-(dihydrolipoyl)lysine <=> CoA + [Dihydrolipoyllysine-residue succinyltransferase] S-succinyldihydrolipoyllysine (R02570, EC 2.3.1.61). Catalysed by 2-oxoglutarate dehydrogenase E2 component (dihydrolipoamide succinyltransferase): Meso_3399.
Step 6: Enzyme N6-(dihydrolipoyl)lysine <=> Enzyme N6-(lipoyl)lysine. Enzyme N6-(dihydrolipoyl)lysine + NAD+ <=> Enzyme N6-(lipoyl)lysine + NADH + H+ (R07618, EC 1.8.1.4). Catalysed by dihydrolipoyl dehydrogenase: Meso_1626, Meso_3400, Meso_4269.
Step 7: Succinyl-CoA <=> Succinate. ATP + Succinate + CoA <=> ADP + Orthophosphate + Succinyl-CoA (R00405, EC 6.2.1.5). Catalysed by succinyl-CoA synthetase alpha subunit: Meso_3397; succinyl-CoA synthetase beta subunit: Meso_3396.
Step 8: Succinate <=> Fumarate. Quinone + Succinate <=> Hydroquinone + Fumarate (R02164, EC 1.3.5.1). Catalysed by succinate dehydrogenase flavoprotein subunit: Meso_3244; succinate dehydrogenase iron-sulfur subunit: Meso_3243; succinate dehydrogenase cytochrome b subunit: Meso_3246; succinate dehydrogenase membrane anchor subunit: Meso_3245.
Step 9: Fumarate <=> (S)-Malate. (S)-Malate <=> Fumarate + H2O (R01082, EC 4.2.1.2). Catalysed by fumarate hydratase, class I: Meso_0056; fumarate hydratase, class II: Meso_0355, Meso_3621.
Step 10: (S)-Malate <=> Oxaloacetate. (S)-Malate + NAD+ <=> Oxaloacetate + NADH + H+ (R00342, EC 1.1.1.37). Catalysed by malate dehydrogenase: Meso_3395.

Pyruvate oxidation, pyruvate => acetyl-CoA (module M00307, complete in this genome)
Step 1: Pyruvate + Thiamin diphosphate => 2-(alpha-Hydroxyethyl)thiamine diphosphate. Pyruvate + Thiamin diphosphate <=> 2-(alpha-Hydroxyethyl)thiamine diphosphate + CO2 (R00014, EC 1.2.4.1). Catalysed by pyruvate dehydrogenase E1 component subunit alpha: Meso_1630; pyruvate dehydrogenase E1 component subunit beta: Meso_1629.
Step 2: 2-(alpha-Hydroxyethyl)thiamine diphosphate + Enzyme N6-(lipoyl)lysine <=> [Dihydrolipoyllysine-residue acetyltransferase] S-acetyldihydrolipoyllysine + Thiamin diphosphate (R03270, EC 1.2.4.1). Catalysed by pyruvate dehydrogenase E1 component subunit alpha: Meso_1630; pyruvate dehydrogenase E1 component subunit beta: Meso_1629.
Step 3: [Dihydrolipoyllysine-residue acetyltransferase] S-acetyldihydrolipoyllysine <=> Acetyl-CoA + Enzyme N6-(dihydrolipoyl)lysine. Acetyl-CoA + Enzyme N6-(dihydrolipoyl)lysine <=> CoA + [Dihydrolipoyllysine-residue acetyltransferase] S-acetyldihydrolipoyllysine (R02569, EC 2.3.1.12). Catalysed by pyruvate dehydrogenase E2 component (dihydrolipoyllysine-residue acetyltransferase): Meso_1628.
* Alternative to steps 1-3: Pyruvate => Acetyl-CoA. Pyruvate + CoA + NAD+ <=> Acetyl-CoA + CO2 + NADH + H+ (R00209, EC 1.2.1.104). Catalysed by pyruvate dehydrogenase E1 component subunit alpha: Meso_1630; pyruvate dehydrogenase E1 component subunit beta: Meso_1629; dihydrolipoyl dehydrogenase: Meso_1626, Meso_3400, Meso_4269; pyruvate dehydrogenase E2 component (dihydrolipoyllysine-residue acetyltransferase): Meso_1628.
Step 4: Enzyme N6-(dihydrolipoyl)lysine <=> Enzyme N6-(lipoyl)lysine. Reaction R07618 (Meso_1626, Meso_3400, Meso_4269), as in step 6 of module M00009.

Further reactions
* Oxaloacetate => Phosphoenolpyruvate. ATP + Oxaloacetate <=> ADP + Phosphoenolpyruvate + CO2 (R00341, EC 4.1.1.49). Catalysed by phosphoenolpyruvate carboxykinase (ATP): Meso_3502.
* Pyruvate => Oxaloacetate. ATP + Pyruvate + HCO3- <=> ADP + Orthophosphate + Oxaloacetate (R00344, EC 6.4.1.1). Catalysed by pyruvate carboxylase: Meso_3329.

Compounds on the reference map, across all species
Pyruvate; Acetyl-CoA; 2-Oxoglutarate; Oxaloacetate; Succinate; Thiamin diphosphate; Phosphoenolpyruvate; Succinyl-CoA; Fumarate; (S)-Malate; Citrate; Isocitrate; cis-Aconitate; 2-(alpha-Hydroxyethyl)thiamine diphosphate; Oxalosuccinate; 3-Carboxy-1-hydroxypropyl-ThPP; Enzyme N6-(lipoyl)lysine; Enzyme N6-(dihydrolipoyl)lysine; [Dihydrolipoyllysine-residue succinyltransferase] S-succinyldihydrolipoyllysine; [Dihydrolipoyllysine-residue acetyltransferase] S-acetyldihydrolipoyllysine

Modules complete in this genome
* Citrate cycle, first carbon oxidation, oxaloacetate => 2-oxoglutarate (M00010)
* Citrate cycle, second carbon oxidation, 2-oxoglutarate => oxaloacetate (M00011)
* Gluconeogenesis, oxaloacetate => fructose-6P (M00003)
* Citrate cycle (TCA cycle, Krebs cycle) (M00009)
* Pyruvate oxidation, pyruvate => acetyl-CoA (M00307)

Related pathways
* Glycolysis / Gluconeogenesis; Ascorbate and aldarate metabolism; Fatty acid biosynthesis; Fatty acid degradation; Oxidative phosphorylation; Arginine biosynthesis; Alanine, aspartate and glutamate metabolism; Valine, leucine and isoleucine degradation; Tyrosine metabolism; D-Amino acid metabolism; Glyoxylate and dicarboxylate metabolism
